One subsystem of blankName (QuantitativeBiology/ai-hackathon-humangem), a genome-scale metabolic model of Homo sapiens: 32 reactions and 15 genes.

- H+ + malonyl-CoA + oleoyl-CoA → 3-oxo-11-cis-eicosenoyl-CoA + CO2 + CoA in the cytosol. MAR02305 (EC 2.3.1.199), encoded by ELOVL5 or ELOVL1 or ELOVL4 or ELOVL3 or ELOVL7 or ELOVL6 or ELOVL2. PMID 10970790.
- 3-oxo-11-cis-eicosenoyl-CoA + H+ + NADPH → 3(S)-hydroxy-11-cis-eicosenoyl-CoA + NADP+ in the cytosol. MAR02307 (EC 1.1.1.330), encoded by HSD17B12. PMID 10970790.
- 3(S)-hydroxy-11-cis-eicosenoyl-CoA → H2O + trans,cis-2,11-eicosadienoyl-CoA in the cytosol. MAR02309 (EC 4.2.1.134), encoded by HACD3 or HIGD2A or HACD1 or HACD4 or HACD2. PMID 10970790.
- H+ + NADPH + trans,cis-2,11-eicosadienoyl-CoA → (11Z)-eicosenoyl-CoA + NADP+ in the cytosol. MAR02311 (EC 1.3.1.93), encoded by TECR or TECRL. PMID 10970790.
- (11Z)-eicosenoyl-CoA + H+ + malonyl-CoA → 3-oxo-13cis-docosenoyl-CoA + CO2 + CoA in the cytosol. MAR02315 (EC 2.3.1.199), encoded by ELOVL5 or ELOVL1 or ELOVL4 or ELOVL3 or ELOVL7 or ELOVL6 or ELOVL2. PMID 10970790.
- 3-oxo-13cis-docosenoyl-CoA + H+ + NADPH → 3(S)-hydroxy-13-cis-docosenoyl-CoA + NADP+ in the cytosol. MAR02317 (EC 1.1.1.330), encoded by HSD17B12. PMID 10970790.
- 3(S)-hydroxy-13-cis-docosenoyl-CoA → H2O + trans,cis-2,13-docosadienoyl-CoA in the cytosol. MAR02319 (EC 4.2.1.134), encoded by HACD3 or HIGD2A or HACD1 or HACD4 or HACD2. PMID 10970790.
- H+ + NADPH + trans,cis-2,13-docosadienoyl-CoA → (13Z)-docosenoyl-CoA + NADP+ in the cytosol. MAR02321 (EC 1.3.1.93), encoded by TECR or TECRL. PMID 10970790.
- (13Z)-docosenoyl-CoA + H+ + malonyl-CoA → 3-oxo-cis-15-tetracosaenoyl-CoA + CO2 + CoA in the cytosol. MAR02324 (EC 2.3.1.199), encoded by ELOVL5 or ELOVL1 or ELOVL4 or ELOVL3 or ELOVL7 or ELOVL6 or ELOVL2. PMID 10970790.
- 3-oxo-cis-15-tetracosaenoyl-CoA + H+ + NADPH → 3(S)-hydroxy-cis-15-tetracosaenoyl-CoA + NADP+ in the cytosol. MAR02326 (EC 1.1.1.330), encoded by HSD17B12. PMID 10970790.
- 3(S)-hydroxy-cis-15-tetracosaenoyl-CoA → H2O + trans,cis-2,15-tetracosadienoyl-CoA in the cytosol. MAR02328 (EC 4.2.1.134), encoded by HACD3 or HIGD2A or HACD1 or HACD4 or HACD2. PMID 10970790.
- H+ + NADPH + trans,cis-2,15-tetracosadienoyl-CoA → (15Z)-tetracosenoyl-CoA + NADP+ in the cytosol. MAR02330 (EC 1.3.1.93), encoded by TECR or TECRL. PMID 10970790.
- (15Z)-tetracosenoyl-CoA + H+ + malonyl-CoA → 3-oxo-hexacosenoyl-CoA + CO2 + CoA in the cytosol. MAR02332 (EC 2.3.1.199), encoded by ELOVL5 or ELOVL1 or ELOVL4 or ELOVL3 or ELOVL7 or ELOVL6 or ELOVL2. PMID 10970790.
- 3-oxo-hexacosenoyl-CoA + H+ + NADPH → 3(S)-hydroxy-hexacosenoyl-CoA + NADP+ in the cytosol. MAR02334 (EC 1.1.1.330), encoded by HSD17B12. PMID 10970790.
- 3(S)-hydroxy-hexacosenoyl-CoA → H2O + trans,cis-2,17-hexacosadienoyl-CoA in the cytosol. MAR02336 (EC 4.2.1.134), encoded by HACD3 or HIGD2A or HACD1 or HACD4 or HACD2. PMID 10970790.
- H+ + NADPH + trans,cis-2,17-hexacosadienoyl-CoA → hexacosenoyl-CoA + NADP+ in the cytosol. MAR02338 (EC 1.3.1.93), encoded by TECR or TECRL. PMID 10970790.
- cis-vaccenoyl-CoA + H+ + malonyl-CoA → 3-oxo-13-cis-eicosenoyl-CoA + CO2 + CoA in the cytosol. MAR02342 (EC 2.3.1.199), encoded by ELOVL5 or ELOVL1 or ELOVL4 or ELOVL3 or ELOVL7 or ELOVL6 or ELOVL2. PMID 10970790.
- 3-oxo-13-cis-eicosenoyl-CoA + H+ + NADPH → 3(S)-hydroxy-13-cis-eicosenoyl-CoA + NADP+ in the cytosol. MAR02343 (EC 1.1.1.330), encoded by HSD17B12. PMID 10970790.
- 3(S)-hydroxy-13-cis-eicosenoyl-CoA → H2O + trans,cis-2,13-eicosadienoyl-CoA in the cytosol. MAR02344 (EC 4.2.1.134), encoded by HACD3 or HIGD2A or HACD1 or HACD4 or HACD2. PMID 10970790.
- H+ + NADPH + trans,cis-2,13-eicosadienoyl-CoA → (13Z)-eicosenoyl-CoA + NADP+ in the cytosol. MAR02345 (EC 1.3.1.93), encoded by TECR or TECRL. PMID 10970790.
- (7Z)-octadecenoyl-CoA + H+ + malonyl-CoA → 3-oxo-9-cis-eicosenoyl-CoA + CO2 + CoA in the cytosol. MAR02347 (EC 2.3.1.199), encoded by ELOVL5 or ELOVL1 or ELOVL4 or ELOVL3 or ELOVL7 or ELOVL6 or ELOVL2. PMID 10970790.
- 3-oxo-9-cis-eicosenoyl-CoA + H+ + NADPH → 3(S)-hydroxy-9-cis-eicosenoyl-CoA + NADP+ in the cytosol. MAR02348 (EC 1.1.1.330), encoded by HSD17B12. PMID 10970790.
- 3(S)-hydroxy-9-cis-eicosenoyl-CoA → H2O + trans,cis-2,9-eicosadienoyl-CoA in the cytosol. MAR02349 (EC 4.2.1.134), encoded by HACD3 or HIGD2A or HACD1 or HACD4 or HACD2. PMID 10970790.
- H+ + NADPH + trans,cis-2,9-eicosadienoyl-CoA → 9-eicosenoyl-CoA + NADP+ in the cytosol. MAR02350 (EC 1.3.1.93), encoded by TECR or TECRL. PMID 10970790.
- 9-eicosenoyl-CoA + H+ + malonyl-CoA → 3-oxo-11cis-docosenoyl-CoA + CO2 + CoA in the cytosol. MAR02353 (EC 2.3.1.199), encoded by ELOVL5 or ELOVL1 or ELOVL4 or ELOVL3 or ELOVL7 or ELOVL6 or ELOVL2. PMID 10970790.
- 3-oxo-11cis-docosenoyl-CoA + H+ + NADPH → 3(S)-hydroxy-11-cis-docosenoyl-CoA + NADP+ in the cytosol. MAR02354 (EC 1.1.1.330), encoded by HSD17B12. PMID 10970790.
- 3(S)-hydroxy-11-cis-docosenoyl-CoA → H2O + trans,cis-2,11-docosadienoyl-CoA in the cytosol. MAR02355 (EC 4.2.1.134), encoded by HACD3 or HIGD2A or HACD1 or HACD4 or HACD2. PMID 10970790.
- H+ + NADPH + trans,cis-2,11-docosadienoyl-CoA → (11Z)-docosenoyl-CoA + NADP+ in the cytosol. MAR02356 (EC 1.3.1.93), encoded by TECR or TECRL. PMID 10970790.
- (6Z,9Z)-octadecadienoyl-CoA + H+ + malonyl-CoA → 3-oxo-eicosadienoyl-CoA + CO2 + CoA in the cytosol. MAR02361 (EC 2.3.1.199), encoded by ELOVL5 or ELOVL1 or ELOVL4 or ELOVL3 or ELOVL7 or ELOVL6 or ELOVL2. PMID 10970790.
- 3-oxo-eicosadienoyl-CoA + H+ + NADPH → 3(S)-hydroxy-3-oxo-eicosadienoyl-CoA + NADP+ in the cytosol. MAR02362 (EC 1.1.1.330), encoded by HSD17B12. PMID 10970790.
- 3(S)-hydroxy-3-oxo-eicosadienoyl-CoA → H2O + trans,cis-2,8,11-eicosatrienoyl-CoA in the cytosol. MAR02363 (EC 4.2.1.134), encoded by HACD3 or HIGD2A or HACD1 or HACD4 or HACD2. PMID 10970790.
- H+ + NADPH + trans,cis-2,8,11-eicosatrienoyl-CoA → (8Z,11Z)-eicosadienoyl-CoA + NADP+ in the cytosol. MAR02364 (EC 1.3.1.93), encoded by TECR or TECRL. PMID 10970790.

Subsystem: Fatty acid biosynthesis (unsaturated)